Pyruvate metabolism in Lachnospiraceae bacterium XBB1006
Subsystem of 1520827.0 (lanl/friendlyNets), a genome-scale metabolic model of Lachnospiraceae bacterium XBB1006. It holds 4 reactions and 5 genes.
The model file names no subsystems; reactions are grouped by the subsystem or pathway that their identifiers have in BiGG, VMH, KEGG or MetaCyc, so a group may be only a fragment of its pathway.

reaction | equation | compartment | EC | gene rule | PMID
oxaloacetate carboxy-lyase (pyruvate-forming) | Oxaloacetate + H+ -> CO2 + Pyruvate | cytosol | 1.1.1.38, 1.1.1.40, 4.1.1.112 | SFP92629.1 or SFP92609.1 | -
ATP:pyruvate,phosphate phosphotransferase | ATP + Phosphate + Pyruvate -> PPi + AMP + Phosphoenolpyruvate + 2 H+ | cytosol | 2.7.9.1 | SFQ08336.1 | -
(S)-Malate:NADP+ oxidoreductase(oxaloacetate-decarboxylating) | NADP + L-Malate -> NADPH + CO2 + Pyruvate | cytosol | 1.1.1.40 | SFQ37341.1 | -
Acetyl-CoA:formate C-acetyltransferase | Acetyl-CoA + Formate -> CoA + Pyruvate | cytosol | 2.3.1.54 | SFQ15753.1 | -

Genes: SFP92629.1, SFP92609.1, SFQ08336.1, SFQ37341.1, SFQ15753.1